Cardiolipin Biosynthesis CL(18:3(9Z,12Z,15Z)/20:4(8Z,11Z,14Z,17Z)/20:4(8Z,11Z,14Z,17Z)/20:5(5Z,8Z,11Z,14Z,17Z)) (SMP0086594, PW087613)

Organism: Caenorhabditis elegans
Category: Metabolite Pathway / Metabolic

Summary
Cardiolipin (CL) is an important component of the inner mitochondrial membrane where it constitutes about 20% of the total lipid composition. It is essential for the optimal function of numerous enzymes that are involved in mitochondrial energy metabolism (Wikipedia). Cardiolipin biosynthesis occurs mainly in the mitochondria, but there also exists an alternative synthesis route for CDP-diacylglycerol that takes place in the endoplasmic reticulum. This second route may supplement this pathway. All membrane-localized enzymes are coloured dark green in the image. First, dihydroxyacetone phosphate (or glycerone phosphate) from glycolysis is used by the cytosolic enzyme glycerol-3-phosphate dehydrogenase [NAD(+)] to synthesize sn-glycerol 3-phosphate. Second, the mitochondrial outer membrane enzyme glycerol-3-phosphate acyltransferase esterifies an acyl-group to the sn-1 position of sn-glycerol 3-phosphate to form 1-acyl-sn-glycerol 3-phosphate (lysophosphatidic acid or LPA). Third, the enzyme 1-acyl-sn-glycerol-3-phosphate acyltransferase converts LPA into phosphatidic acid (PA or 1,2-diacyl-sn-glycerol 3-phosphate) by esterifying an acyl-group to the sn-2 position of the glycerol backbone. PA is then transferred to the inner mitochondrial membrane to continue cardiolipin synthesis. Fourth, magnesium-dependent phosphatidate cytidylyltransferase catalyzes the conversion of PA into CDP-diacylglycerol. Fifth, CDP-diacylglycerol--glycerol-3-phosphate 3-phosphatidyltransferase synthesizes phosphatidylglycerophosphate (PGP). Sixth, phosphatidylglycerophosphatase and protein-tyrosine phosphatase dephosphorylates PGP to form phosphatidylglycerol (PG). Last, cardiolipin synthase catalyzes the synthesis of cardiolipin by transferring a phosphatidyl group from a second CDP-diacylglycerol to PG.

Reactions
1. NADH + Dihydroxyacetone phosphate + Hydrogen Ion => NAD + Glycerol 3-phosphate; catalyst: Glycerol-3-phosphate dehydrogenase [NAD(+)], cytoplasmic (gpdh-2)
2. alpha-Linolenoyl-CoA + Glycerol 3-phosphate => Coenzyme A + LPA(18:3(9Z,12Z,15Z)/0:0); catalyst: Probable glycerol-3-phosphate acyltransferase, mitochondrial (acl-6)
3. LPA(18:3(9Z,12Z,15Z)/0:0) + Eicosatetraenoyl-CoA => Coenzyme A + PA(18:3(9Z,12Z,15Z)/20:4(8Z,11Z,14Z,17Z)); catalyst: Putative 1-acyl-sn-glycerol-3-phosphate acyltransferase acl-1 (acl-1)
4. Transport: PA(18:3(9Z,12Z,15Z)/20:4(8Z,11Z,14Z,17Z)) [Mitochondrial Outer Membrane] => PA(18:3(9Z,12Z,15Z)/20:4(8Z,11Z,14Z,17Z)) [Mitochondrial Inner Membrane]
5. Cytidine triphosphate + PA(18:3(9Z,12Z,15Z)/20:4(8Z,11Z,14Z,17Z)) => CDP-DG(18:3(9Z,12Z,15Z)/20:4(8Z,11Z,14Z,17Z)) + Pyrophosphate; catalyst: Phosphatidate cytidylyltransferase (cdgs-1); EC 2.7.7.41
6. CDP-DG(18:3(9Z,12Z,15Z)/20:4(8Z,11Z,14Z,17Z)) + Glycerol 3-phosphate => Cytidine monophosphate + PGP(18:3(9Z,12Z,15Z)/20:4(8Z,11Z,14Z,17Z)); catalyst: CDP-diacylglycerol--glycerol-3-phosphate 3-phosphatidyltransferase (pgs-1); EC 2.7.8.5
7. Water + PGP(18:3(9Z,12Z,15Z)/20:4(8Z,11Z,14Z,17Z)) => Phosphate + PG(18:3(9Z,12Z,15Z)/20:4(8Z,11Z,14Z,17Z)); catalyst: Uncharacterized protein (F13D11.3)
8. CDP-DG(20:4(8Z,11Z,14Z,17Z)/20:5(5Z,8Z,11Z,14Z,17Z)) + PG(18:3(9Z,12Z,15Z)/20:4(8Z,11Z,14Z,17Z)) => Cytidine monophosphate + CL(18:3(9Z,12Z,15Z)/20:4(8Z,11Z,14Z,17Z)/20:4(8Z,11Z,14Z,17Z)/20:5(5Z,8Z,11Z,14Z,17Z)); catalyst: Probable cardiolipin synthase (CMP-forming) (crls-1)

Linked pathways
Glycolysis via Dihydroxyacetone phosphate

Proteins
Probable glycerol-3-phosphate dehydrogenase 2 (gpdh-2, P34517); Probable cardiolipin synthase (CMP-forming) (crls-1, O01916); Uncharacterized protein (F13D11.3, Q19388); CDP-diacylglycerol--glycerol-3-phosphate 3-phosphatidyltransferase (pgs-1, Q9BL79); Phosphatidate cytidylyltransferase (cdgs-1, P53439); Putative 1-acyl-sn-glycerol-3-phosphate acyltransferase acl-1 (acl-1, Q93841); Probable glycerol-3-phosphate acyltransferase, mitochondrial (acl-6, Q22949)

Metabolites
CDP-DG(18:3(9Z,12Z,15Z)/20:4(8Z,11Z,14Z,17Z)); CDP-DG(20:4(8Z,11Z,14Z,17Z)/20:5(5Z,8Z,11Z,14Z,17Z)); CL(18:3(9Z,12Z,15Z)/20:4(8Z,11Z,14Z,17Z)/20:4(8Z,11Z,14Z,17Z)/20:5(5Z,8Z,11Z,14Z,17Z)); Coenzyme A; Cytidine monophosphate; Cytidine triphosphate; Dihydroxyacetone phosphate; Eicosatetraenoyl-CoA; Glycerol 3-phosphate; Hydrogen Ion; LPA(18:3(9Z,12Z,15Z)/0:0); NAD; NADH; PA(18:3(9Z,12Z,15Z)/20:4(8Z,11Z,14Z,17Z)); PG(18:3(9Z,12Z,15Z)/20:4(8Z,11Z,14Z,17Z)); PGP(18:3(9Z,12Z,15Z)/20:4(8Z,11Z,14Z,17Z)); Phosphate; Pyrophosphate; Water; alpha-Linolenoyl-CoA

References
PMID 22409430, PMID 28978773, PMID 26121959, PMID 7906398, PMID 9851916, PMID 24449268